Aminosugar metabolism in Campylobacter fetus subsp. fetus 82-40
Subsystem of AGORA 1.03 Campylobacter fetus subsp. fetus 82-40, a genome-scale metabolic model of Campylobacter fetus subsp. fetus 82-40. It holds 9 reactions and 9 genes.

1. N-acetylneuraminate synthase
   N-acetyl-D-mannosamine + H2O + Phosphoenolpyruvate -> N-acetylneuraminate + phosphate  (cytosol)
   Genes: g.1066.peg.35

2. CMP Sialic Acid Synthase
   N-acetylneuraminate + CTP -> CMP-N-acetyl-beta-neuraminate(2-) + Diphosphate  (cytosol)
   Genes: g.1066.peg.193

3. Hexosaminidase, EC 3.2.1.52
   N,N-diacetylchitobiose + H2O <-> 2 N-acetyl-D-glucosamine  (cytosol)
   Genes: g.1066.peg.1364

4. Glutamine-Fructose-6-Phosphate Transaminase, EC 2.6.1.16
   D-Fructose 6-phosphate + L-glutamine -> D-Glucosamine 6-phosphate + L-glutamate(1-)  (cytosol)
   Genes: 360106.5.peg.567

5. UDP-N-Acetylglucosamine Diphosphorylase, EC 2.7.7.23
   N-Acetyl-D-glucosamine 1-phosphate + H+ + UTP -> Diphosphate + UDP-N-acetyl-alpha-D-glucosamine(2-)  (cytosol)
   Genes: 360106.5.peg.714

6. UDP-N-Acetylglucosamine 4-Epimerase, EC 5.1.3.2, 5.1.3.7
   UDP-N-acetyl-alpha-D-glucosamine(2-) <-> UDP-N-acetyl-D-galactosamine(2-)  (cytosol)
   Genes: g.1066.peg.888

7. UDP-N-acetylglucosamine acyltransferase, EC 2.3.1.129
   (R)-3-Hydroxytetradecanoyl-[acyl-carrier protein] + UDP-N-acetyl-alpha-D-glucosamine(2-) <-> acyl carrier protein + UDP-3-O-(3-hydroxytetradecanoyl)-N-acetylglucosamine  (cytosol)
   Genes: g.1066.peg.1632

8. UDP-N-acetylglucosamine 1-carboxyvinyltransferase (EC 2.5.1.7)
   Phosphoenolpyruvate + UDP-N-acetyl-alpha-D-glucosamine(2-) <-> phosphate + UDP-N-acetyl-3-O-(1-carboxyvinyl)-D-glucosamine  (cytosol)
   Genes: g.1066.peg.1085

9. UDPgalactopyranose mutase, EC 5.4.99.9
   UDP-D-galactose(2-) -> UDP-D-galacto-1,4-furanose  (cytosol)
   Genes: g.1066.peg.225